Organism: Escherichia coli DH1
Category: Metabolite Pathway / Metabolic

## Summary
Phospholipids are membrane components in E. coli. The major phospholipids of E. coli are phosphatidylethanolamine, phosphatidylglycerol, and cardiolipin. All phospholipids contain sn-glycerol-3-phosphate esterified with fatty acids at the sn-1 and sn-2 positions. The reaction starts from a glycerone phosphate (dihydroxyacetone phosphate) produced in glycolysis. The glycerone phosphate is transformed into an sn-glycerol 3-phosphate (glycerol 3 phosphate) by NADPH-driven glycerol-3-phosphate dehydrogenase. sn-Glycerol 3-phosphate is transformed to a 1-acyl-sn-glycerol 3-phosphate (lysophosphatidic acid). This can be achieved by an sn-glycerol-3-phosphate acyltransferase that interacts either with a long-chain acyl-CoA or with an acyl-[acp]. The 1-acyl-sn-glycerol 3-phosphate is transformed into a 1,2-diacyl-sn-glycerol 3-phosphate (phosphatidic acid) through a 1-acylglycerol-3-phosphate O-acyltransferase. This compound is then converted into a CPD-diacylglycerol through a CTP phosphatidate cytididyltransferase. CPD-diacylglycerol can be transformed either into an L-1-phosphatidylserine or an L-1-phosphatidylglycerol-phosphate through a phosphatidylserine synthase or a phosphatidylglycerophosphate synthase, respectively. The L-1-phosphatidylserine transforms into L-1-phosphatidylethanolamine through a phosphatidylserine decarboxylase. On the other hand, L-1-phosphatidylglycerol-phosphate gets transformed into an L-1-phosphatidyl-glycerol through a phosphatidylglycerophosphatase. These 2 products combine to produce a cardiolipin and an ethanolamine. The L-1 phosphatidyl-glycerol can also interact with cardiolipin synthase resulting in a glycerol and a cardiolipin.

## References
PMID 8041620, PMID 9278503, PMID 16738553, PMID 10074094, PMID 6251087, PMID 6997313, PMID 1557036, PMID 2995358, PMID 2002065, PMID 9205837, PMID 3042771, PMID 7610040, PMID 3003065, PMID 8195097, PMID 9097040, PMID 2846511, PMID 8940025

Pathway: Phospholipid Biosynthesis CL(14:0/16:1(9Z)/19:0cycw7/14:0) (SMP0604823)